Fructose and mannose metabolism in Escherichia coli 2780750
Subsystem of AGORA2 Escherichia coli 2780750, a genome-scale metabolic model of Escherichia coli 2780750, version 2.01. It holds 33 reactions and 54 genes.

reaction | equation | compartment | EC | gene rule | PMID
ATP:D-allose 6-phosphotransferase | D-Allose + ATP <=> ADP + D-Allose 6-phosphate + H+ | cytosol | - | WP_001402175.1 | -
Alditol:NADP+ 1-oxidoreductase | Glycitol + NADP+ <=> Aldose + H+ + NADPH | cytosol | - | WP_001058807.1 | -
Alditol:NAD+ 1-oxidoreductase | Glycitol + NAD+ <=> Aldose + H+ + NADH | cytosol | - | WP_001058807.1 | -
alpha-D-Glucose:NADP+ 1-oxidoreductase | NADP+ + D-glucitol <=> D-glucose + H+ + NADPH | cytosol | - | WP_001058807.1 | -
xylose isomerase | D-glucose <=> D-Fructose | cytosol | 5.3.1.5 | (EC2780750_RS19635 or WP_001149592.1) or (WP_000789985.1 or EC2780750_RS22130) | -
Hexokinase (D-Fructose:ATP) | ATP + D-Fructose => ADP + D-Fructose 6-phosphate + H+ | cytosol | 2.7.1.1, 2.7.1.4 | - | -
ADP:D-fructose-6-phosphate 1-phosphotransferase | ADP + D-Fructose 6-phosphate <=> AMP + D-Fructose 1,6-bisphosphate + H+ | cytosol | - | WP_001464802.1 or EC2780750_RS20625 or WP_000621656.1 | -
mannitol-1-phosphate 5-dehydrogenase | D-Mannitol 1-phosphate + NAD+ <=> D-Fructose 6-phosphate + H+ + NADH | cytosol | 1.1.1.17 | (WP_071524575.1 or EC2780750_RS19815 or WP_071524622.1 or WP_000645424.1) or (WP_071524575.1 or EC2780750_RS19815 or WP_071524622.1 or WP_000645424.1) | -
Mannose-6-Phosphate Isomerase | D-Mannose 6-phosphate <=> D-Fructose 6-phosphate | cytosol | 5.3.1.8 | EC2780750_RS08730 or EC2780750_RS11420 or WP_001170701.1 | -
sorbitol-6-phosphate dehydrogenase | NAD+ + D-Sorbitol 6-phosphate <=> D-Fructose 6-phosphate + H+ + NADH | cytosol | 1.1.1.140 | (WP_001195423.1 or EC2780750_RS14595 or EC2780750_RS21995) or (EC2780750_RS21995 or EC2780750_RS14595 or WP_001195423.1) | -
Ketohexokinase | ATP + D-Fructose => ADP + D-Fructose 1-phosphate + H+ | cytosol | 2.7.1.3 | EC2780750_RS24830 | -
D-Fructose 1-Phosphate D-Glyceraldehyde-3-Phosphate-Lyase | D-Fructose 1-phosphate <=> Dihydroxyacetone phosphate + D-Glyceraldehyde | cytosol | 4.1.2.13 | EC2780750_RS15935 or WP_000440775.1 | -
L-fuculose 1-phosphate aldolase | L-Fuculose 1-phosphate <=> Dihydroxyacetone phosphate + (S)-lactaldehyde | cytosol | 4.1.2.17 | EC2780750_RS15105 or EC2780750_RS17345 | -
Rhamnulose-1-phosphate aldolase | L-Rhamnulose 1-phosphate <=> Dihydroxyacetone phosphate + (S)-lactaldehyde | cytosol | 4.1.2.19 | EC2780750_RS21395 or WP_001402673.1 | -
Triokinase | ATP + D-Glyceraldehyde => ADP + Glyceraldehyde 3-phosphate + H+ | cytosol | 2.7.1.28 | EC2780750_RS03260 or WP_000706356.1 | -
alpha-D-mannosyl-3-phosphoglycerate phosphohydrolase | 2-(alpha-D-Mannosyl)-3-phosphoglycerate + H2O <=> H+ + 2(alpha-D-Mannosyl)-D-glycerate + phosphate | cytosol | - | WP_001501129.1 | -
ATP:erythritol 4-phosphotransferase | ATP + Erythritol <=> ADP + D-Erythritol 4-phosphate | cytosol | - | EC2780750_RS21525 or WP_000136788.1 | -
Fructose-2, 6-Bisphosphate 2-Phosphatase | beta-D-fructofuranose 2,6-bisphosphate(4-) + H2O => D-Fructose 6-phosphate + phosphate | cytosol | 3.1.3.46 | EC2780750_RS21610 or EC2780750_RS03120 | -
L-fucose isomerase | L-fucose <=> L-fuculose | cytosol | 5.3.1.25 | EC2780750_RS15115 or WP_001474585.1 | -
L-fuculokinase | ATP + L-fuculose => ADP + L-Fuculose 1-phosphate + H+ | cytosol | 2.7.1.51 | WP_000808376.1 or EC2780750_RS15120 | -
Fucokinase | ATP + L-fucose => ADP + L-Fucose 1-phosphate + H+ | cytosol | 2.7.1.52 | EC2780750_RS12025 or WP_001498432.1 | -
Hexokinase (D-Mannose:ATP) | ATP + D-Mannose => ADP + H+ + D-Mannose 6-phosphate | cytosol | 2.7.1.1, 2.7.1.7 | - | -
Phosphomannomutase | D-Mannose 1-phosphate <=> D-Mannose 6-phosphate | cytosol | 5.4.2.8 | EC2780750_RS11415 | -
Mannose-1-Phosphate Guanylyltransferase (GDP) | GDP + H+ + D-Mannose 1-phosphate => GDP-alpha-D-mannose(2-) + phosphate | cytosol | 2.7.7.22 | EC2780750_RS11420 or EC2780750_RS11420 | -
GDP-D-Mannose Dehydratase | GDP-alpha-D-mannose(2-) => GDP-4-dehydro-6-deoxy-alpha-D-mannose(2-) + H2O | cytosol | 4.2.1.47 | EC2780750_RS11440 or WP_001724802.1 | -
GDP-L-Fucose Synthase | GDP-4-dehydro-6-deoxy-alpha-D-mannose(2-) + H+ + NADPH => GDP-L-fucose(2-) + NADP+ | cytosol | 1.1.1.271 | EC2780750_RS11435 | -
Alpha-galactosidase (EC 3.2.1.22) | H2O + mannotriose (beta-1,4) <=> D-Galactose + Melibiose | cytosol | 3.2.1.22 | EC2780750_RS22610 | -
mannitol 1 phosphatase | H2O + D-Mannitol 1-phosphate => D-Mannitol + phosphate | cytosol | - | EC2780750_RS05550 | -
L-rhamnose isomerase | L-Rhamnose <=> L-Rhamnulose | cytosol | 5.3.1.14 | (WP_001725147.1 or EC2780750_RS21400) or (EC2780750_RS21400 or WP_001725147.1) | -
rhamnulokinase | ATP + L-Rhamnulose => ADP + H+ + L-Rhamnulose 1-phosphate | cytosol | 2.7.1.5 | WP_000144052.1 or EC2780750_RS21405 | -
salicylaldehyde:NAD+ oxidoreductase | H2O + NAD+ + Salicylaldehyde <=> 2 H+ + NADH + Salicylic acid, o-Hydroxybenzoic acid | cytosol | - | WP_001289176.1 or EC2780750_RS18880 or WP_001402597.1 | -
L-sorbose 1-phosphate reductase | NADPH + L-Sorbose 1-phosphate <=> NADP+ + D-Sorbitol 6-phosphate | cytosol | 1.1.1.- | WP_000853221.1 or EC2780750_RS21970 | -
Xylitol:NADP+ oxidoreductase | NADP+ + xylitol <=> H+ + NADPH + aldehydo-D-xylose | cytosol | 1.1.1.179 | WP_001058807.1 | -